One subsystem of AGORA2 Cutibacterium acnes TypeIA2 P acn31, a genome-scale metabolic model of Cutibacterium acnes TypeIA2 P acn31, version 2.01: 15 reactions and 23 genes.

- N,N-diacetylchitobiose + H2O ⇌ 2 N-acetyl-D-glucosamine in the cytosol. Hexosaminidase (EC 3.2.1.52), encoded by TIA2EST36_RS07305 or TIA2EST36_RS08115 or TIA2EST36_RS10645 or WP_002525563.1.
- CDPglucose → CDP-4-dehydro-6-deoxy-D-glucose + H2O in the cytosol. CDPglucose 4,6-hydro-lyase (EC 4.2.1.45), encoded by WP_002516243.1 or TIA2EST36_RS10650.
- UDP-glucosamine ⇌ UDP-galactosamine in the cytosol. UDPglucosamine 4-epimerase, encoded by TIA2EST36_RS00335.
- N-Acetyl-D-glucosamine 1-phosphate + H+ + UTP → Diphosphate + UDP-N-acetyl-alpha-D-glucosamine(2-) in the cytosol. UDP-N-Acetylglucosamine Diphosphorylase (EC 2.7.7.23), encoded by 1114969.3.560_5_4.peg or 1114969.3.957_5_4.peg.
- UDP-N-acetyl-alpha-D-glucosamine(2-) ⇌ UDP-N-acetyl-D-mannosamine in the cytosol. UDP-N-acetylglucosamine 2-epimerase (EC 5.1.3.14), encoded by TIA2EST36_RS00765.
- UDP-N-acetyl-D-mannosamine + Undecaprenyl diphospho N-acetyl-glucosamine ⇌ N-Acetyl-beta-D-mannosaminyl-1,4-N-acetyl-D- glucosaminyldiphosphoundecaprenol + H+ + UDP in the cytosol. beta-1,4-N-acetylmannosaminyltransferase (EC 2.4.1.187), no gene assigned.
- H2O + UDP-N-acetyl-alpha-D-glucosamine(2-) ⇌ N-acetyl-D-mannosamine + H+ + UDP in the cytosol. UDP-N-acetyl-D-glucosamine 2-epimerase (Hydrolysis) (EC 3.2.1.183, 5.1.3.14, 5.1.3.7), encoded by TIA2EST36_RS00765.
- N-acetyl-D-mannosamine + ATP → N-acetyl-D-mannosamine 6-phosphate(2-) + ADP + H+ in the cytosol. N-Acetyl-D-Mannosamine Kinase (EC 2.7.1.60), encoded by TIA2EST36_RS00420.
- N-acetyl-D-mannosamine 6-phosphate(2-) ⇌ N-acetyl-D-glucosamine 6-phosphate(2-) in the cytosol. N-acetylmannosamine 6-phosphate epimerase (EC 5.1.3.9), encoded by WP_002518076.1 or WP_002517172.1 or TIA2EST36_RS01510 or TIA2EST36_RS09870.
- N-acetyl-D-glucosamine 6-phosphate(2-) + H2O → Acetate + D-Glucosamine 6-phosphate in the cytosol. N-Acetylglucosamine-6-Phosphate Deacetylase (EC 3.5.1.25), encoded by TIA2EST36_RS02405 or WP_002516723.1.
- D-Glucosamine 6-phosphate + H2O → D-Fructose 6-phosphate + Ammonium in the cytosol. Glucosamine-6-Phosphate Deaminase (EC 3.5.99.6), encoded by TIA2EST36_RS02365 or WP_002513215.1.
- D-Fructose 6-phosphate + L-glutamine → D-Glucosamine 6-phosphate + L-glutamate in the cytosol. Glutamine-Fructose-6-Phosphate Transaminase (EC 2.6.1.16), encoded by 1114969.3.1843.peg.
- N-acetyl-D-mannosamine + phosphate ⇌ N-acetyl-D-mannosamine 6-phosphate(2-) + H2O in the cytosol. N-Acetyl-D-mannosamine 6-phosphate hydrolase, encoded by WP_032496928.1.
- UDP-N-acetyl-alpha-D-glucosamine(2-) ⇌ UDP-N-acetyl-D-galactosamine(2-) in the cytosol. UDP-N-Acetylglucosamine 4-Epimerase (EC 5.1.3.7), encoded by TIA2EST36_RS00335.
- Phosphoenolpyruvate + UDP-N-acetyl-alpha-D-glucosamine(2-) ⇌ phosphate + UDP-N-acetyl-3-O-(1-carboxyvinyl)-D-glucosamine in the cytosol. UDP-N-acetylglucosamine 1-carboxyvinyltransferase (EC 2.5.1.7), encoded by TIA2EST36_RS06090 or WP_002517919.1.

Genes: TIA2EST36_RS02405, WP_002516723.1, TIA2EST36_RS07305, TIA2EST36_RS08115, TIA2EST36_RS10645, WP_002525563.1, WP_002518076.1, WP_002517172.1, TIA2EST36_RS01510, TIA2EST36_RS09870, TIA2EST36_RS00420, WP_032496928.1, WP_002516243.1, TIA2EST36_RS10650, TIA2EST36_RS00335, TIA2EST36_RS02365, WP_002513215.1, 1114969.3.1843.peg, TIA2EST36_RS00765, TIA2EST36_RS06090, WP_002517919.1, 1114969.3.560_5_4.peg, 1114969.3.957_5_4.peg

Subsystem: Aminosugar metabolism